Valine, leucine and isoleucine degradation in Bacteroidales bacterium 45-6
Subsystem of 1895719.0 (lanl/friendlyNets), a genome-scale metabolic model of Bacteroidales bacterium 45-6. It holds 7 reactions and 4 genes.
The model file names no subsystems; reactions are grouped by the subsystem or pathway that their identifiers have in BiGG, VMH, KEGG or MetaCyc, so a group may be only a fragment of its pathway.

reaction | equation | compartment | EC | gene rule | PMID
rxn01355_c0: Propanoyl-CoA:carbon-dioxide ligase (ADP-forming) | Propionyl-CoA + H2CO3 + ATP → D-methylmalonyl-CoA + ADP + Phosphate + H+ | cytosol | 6.4.1.3 | OJU47572.1 | -
rxn01996_c0: Methylmalonyl-CoA epimerase | L-methylmalonyl-CoA ⇌ D-methylmalonyl-CoA | cytosol | 5.1.99.1 | OJU53766.1 | -
rxn02949_c0: (S)-3-Hydroxyisobutyryl-CoA hydro-lyase | Methacrylyl-CoA + H2O ⇌ (S)-3-Hydroxyisobutyryl-CoA | cytosol | 4.2.1.17 | OJU34596.1 | -
rxn02934_c0: (2S,3S)-3-Hydroxy-2-methylbutanoyl-CoA hydro-liase | 2-methyl-3-hydroxy-butyryl-CoA ⇌ Tiglyl-CoA + H2O | cytosol | 4.2.1.17 | OJU34596.1 | -
rxn00602_c0: (R)-Methylmalonyl-CoA CoA-carbonylmutase | L-methylmalonyl-CoA ⇌ Succinyl-CoA | cytosol | 5.4.99.2 | OJU55258.1 | -
rxn01575_c0: L-Isoleucine:2-oxoglutarate aminotransferase | L-Glutamate + 3MOP → 2-Oxoglutarate + L-Isoleucine | cytosol | 2.6.1.42 | - | -
rxn01045_c0: L-Valine:NAD+ oxidoreductase(deaminating) | NADH + NH3 + H+ + 3-Methyl-2-oxobutanoate → H2O + NAD + L-Valine | cytosol | 1.4.1.-, 1.4.1.23, 1.4.1.9 | - | -

Genes: OJU47572.1, OJU34596.1, OJU53766.1, OJU55258.1